P3_H5 (Mvgnu/glyclact): Cell Envelope Biosynthesis
Organism: an organism or community that the file does not name
51 reactions and 34 genes.
The model file names no subsystems; reactions are grouped by the subsystem or pathway that their identifiers have in BiGG, VMH, KEGG or MetaCyc, so a group may be only a fragment of its pathway.

reaction | equation | compartment | EC | gene rule | PMID
3-hydroxyacyl-[acyl-carrier-protein] dehydratase (n-C8:0) | (R)-3-Hydroxyoctanoyl-[acyl-carrier protein] -> H2O + Trans-Oct-2-enoyl-[acyl-carrier protein] | cytosol | 2.3.1.-, 2.3.1.85, 2.3.1.86, 4.2.1.58, 4.2.1.59, 4.2.1.61 | GLKHGKOO_00900 or GLKHGKOO_02458 or GLKHGKOO_03096 | -
Enoyl-[acyl-carrier-protein] reductase (NADH) (n-C8:0) | H+ + NADH + Trans-Oct-2-enoyl-[acyl-carrier protein] -> NAD+ + Octanoyl-ACP (n-C8:0ACP) | cytosol | 2.3.1.- | GLKHGKOO_01990 | -
Fatty-acyl-ACP hydrolase | H2O + Octanoyl-ACP (n-C8:0ACP) -> Acyl carrier protein + H+ + Octanoate (n-C8:0) | cytosol | 3.1.2.21 | GLKHGKOO_02155 | -
Acyl-[acyl-carrier-protein] synthetase  (n-C14:1) | Acyl carrier protein + ATP + Tetradecenoate (n-C14:1) -> AMP + Diphosphate + Cis-tetradec-7-enoyl-[acyl-carrier protein] (n-C14:1) | cytosol | 6.2.1.20 | GLKHGKOO_00785 or (GLKHGKOO_00461 and GLKHGKOO_00785) | -
Fatty-acyl-ACP hydrolase | H2O + Cis-tetradec-7-enoyl-[acyl-carrier protein] (n-C14:1) -> Acyl carrier protein + H+ + Tetradecenoate (n-C14:1) | cytosol | 3.1.2.14 | GLKHGKOO_02155 | -
Acyl-[acyl-carrier-protein] synthetase  (n-C16:1) | Acyl carrier protein + ATP + Hexadecenoate (n-C16:1) -> AMP + Cis-hexadec-9-enoyl-[acyl-carrier protein] (n-C16:1) + Diphosphate | cytosol | - | GLKHGKOO_00785 or (GLKHGKOO_00461 and GLKHGKOO_00785) | -
Fatty-acyl-ACP hydrolase | H2O + Cis-hexadec-9-enoyl-[acyl-carrier protein] (n-C16:1) -> Acyl carrier protein + H+ + Hexadecenoate (n-C16:1) | cytosol | 3.1.2.14 | GLKHGKOO_02155 | -
Acyl-[acyl-carrier-protein] synthetase  (n-C12:0) | Acyl carrier protein + ATP + Dodecanoate (n-C12:0) -> AMP + Dodecanoyl-ACP (n-C12:0ACP) + Diphosphate | cytosol | 6.2.1. | GLKHGKOO_00785 or (GLKHGKOO_00461 and GLKHGKOO_00785) | -
Fatty-acyl-ACP hydrolase | Dodecanoyl-ACP (n-C12:0ACP) + H2O -> Acyl carrier protein + Dodecanoate (n-C12:0) + H+ | cytosol | 3.1.2.21 | GLKHGKOO_02155 | -
Acyl-[acyl-carrier-protein] synthetase  (n-C8:0) | Acyl carrier protein + ATP + Octanoate (n-C8:0) -> AMP + Octanoyl-ACP (n-C8:0ACP) + Diphosphate | cytosol | 6.2.1. | GLKHGKOO_00785 or (GLKHGKOO_00461 and GLKHGKOO_00785) | -
Enoyl-[acyl-carrier-protein] reductase (NADPH) (n-C8:0) | H+ + NADPH + Trans-Oct-2-enoyl-[acyl-carrier protein] -> NADP+ + Octanoyl-ACP (n-C8:0ACP) | cytosol | 2.3.1.86 | GLKHGKOO_01990 | -
D-alanine-D-alanine ligase (reversible) | 2 D-Alanine + ATP <-> ADP + D-Alanyl-D-alanine + H+ + Phosphate | cytosol | 6.3.2.4 | GLKHGKOO_02127 or GLKHGKOO_02540 or GLKHGKOO_02541 | -
UDP-N-acetylmuramoyl-L-alanyl-D-glutamyl-meso-2,6-diaminopimeloyl-D-alanyl-D-alanine synthetase | D-Alanyl-D-alanine + ATP + UDP-N-acetylmuramoyl-L-alanyl-D-gamma-glutamyl-meso-2,6-diaminopimelate -> ADP + H+ + Phosphate + UDP-N-acetylmuramoyl-L-alanyl-D-glutamyl-meso-2,6-diaminopimeloyl-D-alanyl-D-alanine | cytosol | 6.3.2.10 | GLKHGKOO_02547 | -
Phospho-N-acetylmuramoyl-pentapeptide-transferase (meso-2,6-diaminopimelate) | Undecaprenyl phosphate + UDP-N-acetylmuramoyl-L-alanyl-D-glutamyl-meso-2,6-diaminopimeloyl-D-alanyl-D-alanine -> Undecaprenyl-diphospho-N-acetylmuramoyl-L-alanyl-D-glutamyl-meso-2,6-diaminopimeloyl-D-alanyl-D-alanine + UMP | cytosol | 2.7.8.13 | GLKHGKOO_02546 | -
UDP-N-acetylglucosamine-N-acetylmuramyl-(pentapeptide)pyrophosphoryl-undecaprenol N-acetylglucosamine transferase | UDP-N-acetyl-D-glucosamine + Undecaprenyl-diphospho-N-acetylmuramoyl-L-alanyl-D-glutamyl-meso-2,6-diaminopimeloyl-D-alanyl-D-alanine -> H+ + Undecaprenyl-diphospho-N-acetylmuramoyl-(N-acetylglucosamine)-L-ala-D-glu-meso-2,6-diaminopimeloyl-D-ala-D-ala + UDP | cytosol | 2.4.1.227 | GLKHGKOO_02543 | -
Fatty-acid-CoA ligase (decanoate transport via vectoral Co-A coupling) | ATP [cytosol] + CoA [cytosol] + Decanoate (n-C10:0) [periplasm] + H+ [periplasm] -> AMP [cytosol] + Decanoyl-CoA (n-C10:0CoA) [cytosol] + H+ [cytosol] + Diphosphate [cytosol] | several | - | GLKHGKOO_03281 | -
Fatty-acid-CoA thioesterase (decanoate) | Decanoyl-CoA (n-C10:0CoA) + H2O -> CoA + Decanoate (n-C10:0) + H+ | cytosol | 3.1.2.2 | GLKHGKOO_02211 | -
Fatty-acid-CoA ligase (dodecanoate transport via vectoral Co-A coupling) | ATP [cytosol] + CoA [cytosol] + Dodecanoate (n-C12:0) [periplasm] + H+ [periplasm] -> AMP [cytosol] + Dodecanoyl-CoA (n-C12:0CoA) [cytosol] + H+ [cytosol] + Diphosphate [cytosol] | several | - | GLKHGKOO_03281 | -
Fatty-acid-CoA thioesterase (dodecanoate) | Dodecanoyl-CoA (n-C12:0CoA) + H2O -> CoA + Dodecanoate (n-C12:0) + H+ | cytosol | 3.1.2.2 | GLKHGKOO_02211 | -
Fatty-acid-CoA ligase (tetradecanoate transport via vectoral Co-A coupling) | ATP [cytosol] + CoA [cytosol] + H+ [periplasm] + Tetradecanoate (n-C14:0) [periplasm] -> AMP [cytosol] + H+ [cytosol] + Diphosphate [cytosol] + Tetradecanoyl-CoA (n-C14:0CoA) [cytosol] | several | - | GLKHGKOO_03281 | -
Fatty-acid-CoA thioesterase (tetradecanoate) | H2O + Tetradecanoyl-CoA (n-C14:0CoA) -> CoA + H+ + Tetradecanoate (n-C14:0) | cytosol | 3.1.2.2 | GLKHGKOO_02031 or GLKHGKOO_02211 | -
Fatty-acid-CoA ligase (tetradecenoate transport via vectoral Co-A coupling) | ATP [cytosol] + CoA [cytosol] + H+ [periplasm] + Tetradecenoate (n-C14:1) [periplasm] -> AMP [cytosol] + H+ [cytosol] + Diphosphate [cytosol] + Tetradecenoyl-CoA (n-C14:1CoA) [cytosol] | several | - | GLKHGKOO_03281 | -
Fatty-acid-CoA thioesterase (tetradecenoate) | H2O + Tetradecenoyl-CoA (n-C14:1CoA) -> CoA + H+ + Tetradecenoate (n-C14:1) | cytosol | - | GLKHGKOO_02211 | -
Fatty-acid-CoA ligase (hexadecanoate transport via vectoral Co-A coupling) | ATP [cytosol] + CoA [cytosol] + H+ [periplasm] + Hexadecanoate (n-C16:0) [periplasm] -> AMP [cytosol] + H+ [cytosol] + Palmitoyl-CoA (n-C16:0CoA) [cytosol] + Diphosphate [cytosol] | several | - | GLKHGKOO_03281 | -
Fatty-acid-CoA thioesterase (hexadecanoate) | H2O + Palmitoyl-CoA (n-C16:0CoA) -> CoA + H+ + Hexadecanoate (n-C16:0) | cytosol | 3.1.2.2, 3.1.2.22 | GLKHGKOO_02031 or GLKHGKOO_02211 | -
Fatty-acid-CoA ligase (hexadecenoate transport via vectoral Co-A coupling) | ATP [cytosol] + CoA [cytosol] + H+ [periplasm] + Hexadecenoate (n-C16:1) [periplasm] -> AMP [cytosol] + H+ [cytosol] + Hexadecenoyl-CoA (n-C16:1CoA) [cytosol] + Diphosphate [cytosol] | several | - | GLKHGKOO_03281 | -
Fatty-acid-CoA thioesterase (hexadecenoate) | H2O + Hexadecenoyl-CoA (n-C16:1CoA) -> CoA + H+ + Hexadecenoate (n-C16:1) | cytosol | - | GLKHGKOO_02031 or GLKHGKOO_02211 | -
Fatty-acid-CoA ligase (octadecanoate transport via vectoral Co-A coupling) | ATP [cytosol] + CoA [cytosol] + H+ [periplasm] + Octadecanoate (n-C18:0) [periplasm] -> AMP [cytosol] + H+ [cytosol] + Diphosphate [cytosol] + Stearoyl-CoA (n-C18:0CoA) [cytosol] | several | - | GLKHGKOO_03281 | -
Fatty-acid-CoA thioesterase (octadecanoate) | H2O + Stearoyl-CoA (n-C18:0CoA) -> CoA + H+ + Octadecanoate (n-C18:0) | cytosol | 3.1.2.2 | GLKHGKOO_02211 | -
Fatty-acid-CoA ligase (octadecenoate transport via vectoral Co-A coupling) | ATP [cytosol] + CoA [cytosol] + H+ [periplasm] + Octadecenoate (n-C18:1) [periplasm] -> AMP [cytosol] + H+ [cytosol] + Octadecenoyl-CoA (n-C18:1CoA) [cytosol] + Diphosphate [cytosol] | several | - | GLKHGKOO_03281 | -
Fatty-acid-CoA thioesterase (octadecenoate) | H2O + Octadecenoyl-CoA (n-C18:1CoA) -> CoA + H+ + Octadecenoate (n-C18:1) | cytosol | - | GLKHGKOO_02211 | -
Fatty-acid-CoA ligase (hexanoate transport via vectoral Co-A coupling) | ATP [cytosol] + CoA [cytosol] + H+ [periplasm] + Hexanoate (n-C6:0) [periplasm] -> AMP [cytosol] + H+ [cytosol] + Hexanoyl-CoA (n-C6:0CoA) [cytosol] + Diphosphate [cytosol] | several | - | GLKHGKOO_03281 | -
Fatty-acid-CoA thioesterase (hexanoate) | H2O + Hexanoyl-CoA (n-C6:0CoA) -> CoA + H+ + Hexanoate (n-C6:0) | cytosol | - | GLKHGKOO_02211 | -
Fatty-acid-CoA ligase (octanoate transport via vectoral Co-A coupling) | ATP [cytosol] + CoA [cytosol] + H+ [periplasm] + Octanoate (n-C8:0) [periplasm] -> AMP [cytosol] + H+ [cytosol] + Octanoyl-CoA (n-C8:0CoA) [cytosol] + Diphosphate [cytosol] | several | - | GLKHGKOO_03281 | -
Fatty-acid-CoA thioesterase (octanoate) | H2O + Octanoyl-CoA (n-C8:0CoA) -> CoA + H+ + Octanoate (n-C8:0) | cytosol | - | GLKHGKOO_02211 | -
Glucosamine-1-phosphate N-acetyltransferase | Acetyl-CoA + D-Glucosamine 1-phosphate -> N-Acetyl-D-glucosamine 1-phosphate + CoA + H+ | cytosol | 2.3.1.157, 2.3.1.4 | GLKHGKOO_03007 | -
UDP-N-acetylglucosamine diphosphorylase | N-Acetyl-D-glucosamine 1-phosphate + H+ + UTP -> Diphosphate + UDP-N-acetyl-D-glucosamine | cytosol | 2.7.7.23 | GLKHGKOO_03007 | -
UDP-N-acetylglucosamine 1-carboxyvinyltransferase | Phosphoenolpyruvate + UDP-N-acetyl-D-glucosamine -> Phosphate + UDP-N-acetyl-3-O-(1-carboxyvinyl)-D-glucosamine | cytosol | 2.5.1.7 | GLKHGKOO_00092 | -
UDP-N-acetylenolpyruvoylglucosamine reductase | H+ + NADPH + UDP-N-acetyl-3-O-(1-carboxyvinyl)-D-glucosamine -> NADP+ + UDP-N-acetylmuramate | cytosol | 1.3.1.98 | GLKHGKOO_03035 | -
UDP-N-acetylmuramoyl-L-alanine synthetase | L-Alanine + ATP + UDP-N-acetylmuramate -> ADP + H+ + Phosphate + UDP-N-acetylmuramoyl-L-alanine | cytosol | 6.3.2.8 | GLKHGKOO_02542 | -
UDP-N-acetylmuramoyl-L-alanyl-D-glutamate synthetase | ATP + D-Glutamate + UDP-N-acetylmuramoyl-L-alanine -> ADP + H+ + Phosphate + UDP-N-acetylmuramoyl-L-alanyl-D-glutamate | cytosol | 6.3.2.9 | GLKHGKOO_02545 | -
UDP-N-acetylmuramoyl-L-alanyl-D-glutamyl-meso-2,6-diaminopimelate synthetase | Meso-2,6-Diaminoheptanedioate + ATP + UDP-N-acetylmuramoyl-L-alanyl-D-glutamate -> ADP + H+ + Phosphate + UDP-N-acetylmuramoyl-L-alanyl-D-gamma-glutamyl-meso-2,6-diaminopimelate | cytosol | 6.3.2.13 | GLKHGKOO_02548 | -
UTP-glucose-1-phosphate uridylyltransferase (irreversible) | D-Glucose 1-phosphate + H+ + UTP -> Diphosphate + UDPglucose | cytosol | 2.7.7.64, 2.7.7.9 | GLKHGKOO_03393 or (GLKHGKOO_01392 and GLKHGKOO_03393) | -
Glutamine-fructose-6-phosphate transaminase | D-Fructose 6-phosphate + L-Glutamine -> D-Glucosamine 6-phosphate + L-Glutamate | cytosol | 2.6.1.16 | GLKHGKOO_03006 | -
Phosphoglucosamine mutase | D-Glucosamine 1-phosphate <-> D-Glucosamine 6-phosphate | cytosol | 5.4.2.10 | GLKHGKOO_00108 | -
Glutamate racemase | D-Glutamate <-> L-Glutamate | cytosol | 5.1.1.3 | GLKHGKOO_03553 | -
Myo-inositol 1-phosphatase | H2O + 1D-myo-Inositol 1-phosphate -> Myo-Inositol + Phosphate | cytosol | 3.1.3.25 | GLKHGKOO_03459 | -
Undecaprenyl-diphosphatase | H2O + Undecaprenyl diphosphate -> H+ + Phosphate + Undecaprenyl phosphate | cytosol | - | GLKHGKOO_00247 or GLKHGKOO_01006 or GLKHGKOO_02002 | -
GDP-mannose mannosyl hydrolase | GDP-D-mannose + H2O -> GDP + H+ + D-Mannose | cytosol | - | GLKHGKOO_01382 | -
GDP-mannose phyrophosphatase | GDP-D-mannose + H2O -> GMP + 2 H+ + D-Mannose 1-phosphate | cytosol | 3.6.1.-, 3.6.1.21 | GLKHGKOO_03524 | -
Mannose-1-phosphate guanylyltransferase (GDP) | GDP + H+ + D-Mannose 1-phosphate -> GDP-D-mannose + Phosphate | cytosol | 2.7.7.22 | GLKHGKOO_01384 | -